P3_A12 (Mvgnu/glyclact): Transport, Outer Membrane Porin
Organism: an organism or community that the file does not name
46 reactions and 1 gene.
The model file names no subsystems; reactions are grouped by the subsystem or pathway that their identifiers have in BiGG, VMH, KEGG or MetaCyc, so a group may be only a fragment of its pathway.

1. LalaDgluMdapDala (pentapeptide) transport via diffusion (extracellular to periplasm) (4PEPTtex)
   L-alanine-D-glutamate-meso-2,6-diaminoheptanedioate-D-alanine [extracellular space] <=> L-alanine-D-glutamate-meso-2,6-diaminoheptanedioate-D-alanine [periplasm]

2. Agmatine transport via diffusion (extracellular to periplasm) (AGMtex)
   Agmatine [extracellular space] <=> Agmatine [periplasm]

3. D-alanyl-D-alanine (DalaDala) transport via diffusion (extracellular to periplasm) (ALAALAtex)
   D-Alanyl-D-alanine [extracellular space] <=> D-Alanyl-D-alanine [periplasm]

4. Allose transport via diffusion (extracellular to periplasm) (ALLtex)
   D-Allose [extracellular space] <=> D-Allose [periplasm]

5. GlcNAc-anhMurNAc transport via diffusion (extracellular to periplasm) (ANHGMtex)
   N-Acetyl-D-glucosamine(anhydrous)N-Acetylmuramic acid [extracellular space] <=> N-Acetyl-D-glucosamine(anhydrous)N-Acetylmuramic acid [periplasm]

6. L-arabinose transport via diffusion (extracellular to periplasm) (ARBtex)
   L-Arabinose [extracellular space] <=> L-Arabinose [periplasm]

7. Beta-alanine transport via diffusion (extracellular to periplasm) (BALAtex)
   Beta-Alanine [extracellular space] <=> Beta-Alanine [periplasm]

8. Cadmium (Cd+2) transport via diffusion (extracellular to periplasm) (CD2tex)
   Cadmium [extracellular space] <=> Cadmium [periplasm]

9. Chloride (Cl-1) transport via diffusion (extracellular to periplasm) (CLtex)
   Chloride [extracellular space] <=> Chloride [periplasm]

10. CO2 transport via diffusion (extracellular to periplasm) (CO2tex)
   CO2 [extracellular space] <=> CO2 [periplasm]
   Genes: none (spontaneous)

11. L-carnitine transport via diffusion (extracellular to periplasm) (CRNtex)
   L-Carnitine [extracellular space] <=> L-Carnitine [periplasm]

12. 1,5-Diaminopentane transport via diffusion (extracellular to periplasm) (DAPtex)
   1,5-Diaminopentane [extracellular space] <=> 1,5-Diaminopentane [periplasm]

13. D-serine transport via diffusion (extracellular to periplasm) (DSERtex)
   D-Serine [extracellular space] <=> D-Serine [periplasm]

14. Formaldehyde transport via diffusion (extracellular to periplasm) (FALDtex)
   Formaldehyde [extracellular space] <=> Formaldehyde [periplasm]

15. Iron (II) transport via diffusion (extracellular to periplasm) (FE2tex)
   Fe2+ [extracellular space] <=> Fe2+ [periplasm]
   Genes: GMKJHAEL_00126

16. Glycero-3-phosphocholine transport via diffusion (extracellular to periplasm) (G3PCtex)
   Sn-Glycero-3-phosphocholine [extracellular space] <=> Sn-Glycero-3-phosphocholine [periplasm]

17. Glycero-3-phosphoethanolamine transport via diffusion (extracellular to periplasm) (G3PEtex)
   Sn-Glycero-3-phosphoethanolamine [extracellular space] <=> Sn-Glycero-3-phosphoethanolamine [periplasm]

18. Glycerophoglycerol transport via diffusion (extracellular to periplasm) (G3PGtex)
   Glycerophosphoglycerol [extracellular space] <=> Glycerophosphoglycerol [periplasm]

19. Glycero-3-phospho-1-inositol transport via diffusion (extracellular to periplasm) (G3PItex)
   Sn-Glycero-3-phospho-1-inositol [extracellular space] <=> Sn-Glycero-3-phospho-1-inositol [periplasm]

20. Glycerophosphserine transport via diffusion (extracellular to periplasm) (G3PStex)
   Glycerophosphoserine [extracellular space] <=> Glycerophosphoserine [periplasm]

21. D-galacturonate transport via diffusion (extracellular to periplasm) (GALURtex)
   D-Galacturonate [extracellular space] <=> D-Galacturonate [periplasm]

22. D-glucuronat transport via diffusion (extracellular to periplasm) (GLCURtex)
   D-Glucuronate [extracellular space] <=> D-Glucuronate [periplasm]

23. L-glutamine transport via diffusion (extracellular to periplasm) (GLNtex)
   L-Glutamine [extracellular space] <=> L-Glutamine [periplasm]

24. Glycine betaine transport via diffusion (extracellular to periplasm) (GLYBtex)
   Glycine betaine [extracellular space] <=> Glycine betaine [periplasm]

25. H2O transport via diffusion (extracellular to periplasm) (H2Otex)
   H2O [extracellular space] <=> H2O [periplasm]
   Genes: none (spontaneous)

26. L-histidine transport via diffusion (extracellular to periplasm) (HIStex)
   L-Histidine [extracellular space] <=> L-Histidine [periplasm]

27. Potassium transport via diffusion (extracellular to periplasm) (Ktex)
   Potassium [extracellular space] <=> Potassium [periplasm]

28. Melibiose transport via diffusion (extracellular to periplasm) (MELIBtex)
   Melibiose [extracellular space] <=> Melibiose [periplasm]

29. D-methionine transport via diffusion (extracellular to periplasm) (METDtex)
   D-Methionine [extracellular space] <=> D-Methionine [periplasm]

30. Molybdate transport via diffusion (extracellular to periplasm) (MOBDtex)
   Molybdate [extracellular space] <=> Molybdate [periplasm]

31. Methanesulfonate transport via diffusion (extracellular to periplasm) (MSO3tex)
   Methanesulfonate [extracellular space] <=> Methanesulfonate [periplasm]

32. Ammonia transport via diffusion (extracellular to periplasm) (NH4tex)
   Ammonium [extracellular space] <=> Ammonium [periplasm]
   Genes: none (spontaneous)

33. Nickel transport via diffusion (extracellular to periplasm) (NI2tex)
   Nickel [extracellular space] <=> Nickel [periplasm]

34. NMN transport via diffusion (extracellular to periplasm) (NMNtex)
   NMN [extracellular space] <=> NMN [periplasm]

35. Nitrate transport via diffusion (extracellular to periplasm) (NO3tex)
   Nitrate [extracellular space] <=> Nitrate [periplasm]

36. Oxygen transport via diffusion (extracellular to periplasm) (O2tex)
   O2 [extracellular space] <=> O2 [periplasm]
   Genes: none (spontaneous)

37. Ornithine transport via diffusion (extracellular to periplasm) (ORNtex)
   Ornithine [extracellular space] <=> Ornithine [periplasm]

38. Phosphate transport via diffusion (extracellular to periplasm) (PItex)
   Phosphate [extracellular space] <=> Phosphate [periplasm]

39. L-proline transport via diffusion (extracellular to periplasm) (PROtex)
   L-Proline [extracellular space] <=> L-Proline [periplasm]

40. Ribose transport via diffusion (extracellular to periplasm) (RIBtex)
   D-Ribose [extracellular space] <=> D-Ribose [periplasm]

41. Salmochelin SX via diffusion extracellular to periplasm (SALCHSXtex)
   Salmochelin-SX [extracellular space] <=> Salmochelin-SX [periplasm]

42. Selenate transport via diffusion (extracellular to periplasm) (SELtex)
   Selenate [extracellular space] <=> Selenate [periplasm]

43. Selenite transport via diffusion (extracellular to periplasm) (SLNTtex)
   Selenite [extracellular space] <=> Selenite [periplasm]

44. Sulfate transport via diffusion (extracellular to periplasm) (SO4tex)
   Sulfate [extracellular space] <=> Sulfate [periplasm]

45. Taurine transport via diffusion (extracellular to periplasm) (TAURtex)
   Taurine [extracellular space] <=> Taurine [periplasm]

46. Tetrathionate transport via diffusion extracellular to periplasm (TETtex)
   Tetrathionate [extracellular space] <=> Tetrathionate [periplasm]